iOpol (iAMB-RWTH-Aachen/Opol-GSMM): Pyridoxine Metabolism
Organism: an organism or community that the file does not name
7 reactions and 6 genes.
The model file names no subsystems; reactions are grouped by the subsystem or pathway that their identifiers have in BiGG, VMH, KEGG or MetaCyc, so a group may be only a fragment of its pathway.

- H+ + NADPH + Pyridoxal -> NADP + Pyridoxine in the cytosol. pyridoxine dehydrogenase (EC 1.1.1.65), encoded by OGAPODRAFT_51028 or OGAPODRAFT_82442.
- ATP + Pyridoxine -> ADP + H+ + Pyridoxine 5'-phosphate in the cytosol. pyridoxine kinase (EC 2.7.1.35), encoded by OGAPODRAFT_49434 or OGAPODRAFT_17110.
- L-Glutamine + Glyceraldehyde 3-phosphate + D-Ribulose 5-phosphate -> 3 H2O + H+ + Phosphate + L-Glutamate + Pyridoxal 5'-phosphate in the cytosol. pyridoxal 5'-phosphate synthase (glutamine hydrolysing) (EC 4.3.3.6), encoded by OGAPODRAFT_16197 or OGAPODRAFT_16198.
- ATP + Pyridoxal -> ADP + H+ + Pyridoxal 5'-phosphate in the cytosol. pyridoxal kinase (EC 2.7.1.35), encoded by OGAPODRAFT_49434 or OGAPODRAFT_17110.
- 2 H2O + Pyridoxal + 0.5 Oxygen + Ammonium -> 2 H2O2 + Pyridoxamine in the cytosol. pyridoxal oxidase (EC 1.4.3.5), encoded by OGAPODRAFT_82442.
- ATP + Pyridoxamine -> ADP + H+ + Pyridoxamine 5'-phosphate in the cytosol. pyridoxamine kinase (EC 2.7.1.35), encoded by OGAPODRAFT_49434 or OGAPODRAFT_17110.
- H2O + Pyridoxamine 5'-phosphate -> Phosphate + Pyridoxamine in the cytosol. hypothetical enyme (EC 3.1.3.74), encoded by OGAPODRAFT_49434 or OGAPODRAFT_17110.

Genes: OGAPODRAFT_51028, OGAPODRAFT_82442, OGAPODRAFT_16197, OGAPODRAFT_16198, OGAPODRAFT_49434, OGAPODRAFT_17110